A KEGG organism pathway
Organism: Billgrantia tianxiuensis (Prokaryotes > Bacteria > other Gammaproteobacteria > Billgrantia)
Derived from the reference map by orthology, which does not show that the pathway is active here.
Only part of this genome's gene assignments is listed here.

## Reaction sequence 1
1) D-Fructose 6-phosphate => D-Glucosamine 6-phosphate. L-Glutamine + D-Fructose 6-phosphate <=> L-Glutamate + D-Glucosamine 6-phosphate (R00768, EC 2.6.1.16). Catalysed by glutamine---fructose-6-phosphate transaminase (isomerizing): glmS (EKK97_12250), glmS (EKK97_23195).
2) D-Glucosamine 6-phosphate => alpha-D-Glucosamine 1-phosphate. alpha-D-Glucosamine 1-phosphate <=> D-Glucosamine 6-phosphate (R02060, EC 5.4.2.10). Catalysed by phosphoglucosamine mutase: EKK97_22080.
3) alpha-D-Glucosamine 1-phosphate => N-Acetyl-alpha-D-glucosamine 1-phosphate. Acetyl-CoA + alpha-D-Glucosamine 1-phosphate <=> CoA + N-Acetyl-alpha-D-glucosamine 1-phosphate (R05332, EC 2.3.1.157). Catalysed by bifunctional UDP-N-acetylglucosamine pyrophosphorylase / glucosamine-1-phosphate N-acetyltransferase: glmU (EKK97_23200).
4) N-Acetyl-alpha-D-glucosamine 1-phosphate => UDP-N-acetyl-alpha-D-glucosamine. UTP + N-Acetyl-alpha-D-glucosamine 1-phosphate <=> Diphosphate + UDP-N-acetyl-alpha-D-glucosamine (R00416, EC 2.7.7.23). Catalysed by bifunctional UDP-N-acetylglucosamine pyrophosphorylase / glucosamine-1-phosphate N-acetyltransferase: glmU.
5) UDP-N-acetyl-alpha-D-glucosamine => UDP-N-acetyl-3-(1-carboxyvinyl)-D-glucosamine. Phosphoenolpyruvate + UDP-N-acetyl-alpha-D-glucosamine <=> UDP-N-acetyl-3-(1-carboxyvinyl)-D-glucosamine + Orthophosphate (R00660, EC 2.5.1.7). Catalysed by UDP-N-acetylglucosamine 1-carboxyvinyltransferase: murA (EKK97_14925).
6) UDP-N-acetyl-3-(1-carboxyvinyl)-D-glucosamine => UDP-N-acetylmuramate. UDP-N-acetylmuramate + NAD+ <=> UDP-N-acetyl-3-(1-carboxyvinyl)-D-glucosamine + NADH + H+ (R03191, EC 1.3.1.98). Catalysed by UDP-N-acetylmuramate dehydrogenase: EKK97_08625. Alternatively: UDP-N-acetylmuramate + NADP+ <=> UDP-N-acetyl-3-(1-carboxyvinyl)-D-glucosamine + NADPH + H+ (R03192, EC 1.3.1.98). Catalysed by UDP-N-acetylmuramate dehydrogenase: EKK97_08625.

## Reaction sequence 2
1) Sedoheptulose 7-phosphate <=> D-glycero-beta-D-manno-Heptose 7-phosphate (R05645, EC 5.3.1.28). Catalysed by D-sedoheptulose 7-phosphate isomerase: EKK97_14850.
2) D-glycero-beta-D-manno-Heptose 7-phosphate => D-glycero-beta-D-manno-Heptose 1,7-bisphosphate. ATP + D-glycero-beta-D-manno-Heptose 7-phosphate <=> ADP + D-glycero-beta-D-manno-Heptose 1,7-bisphosphate (R05646, EC 2.7.1.167). Catalysed by D-beta-D-heptose 7-phosphate kinase / D-beta-D-heptose 1-phosphate adenosyltransferase: hldE (EKK97_00085).
3) D-glycero-beta-D-manno-Heptose 1,7-bisphosphate => D-glycero-beta-D-manno-Heptose 1-phosphate. D-glycero-beta-D-manno-Heptose 1,7-bisphosphate + H2O <=> D-glycero-beta-D-manno-Heptose 1-phosphate + Orthophosphate (R05647, EC 3.1.3.82). Catalysed by D-glycero-D-manno-heptose 1,7-bisphosphate phosphatase: EKK97_00025.
4) D-glycero-beta-D-manno-Heptose 1-phosphate => ADP-D-glycero-beta-D-manno-heptose. ATP + D-glycero-beta-D-manno-Heptose 1-phosphate <=> Diphosphate + ADP-D-glycero-beta-D-manno-heptose (R05644, EC 2.7.7.70). Catalysed by D-beta-D-heptose 7-phosphate kinase / D-beta-D-heptose 1-phosphate adenosyltransferase: hldE.
5) ADP-D-glycero-beta-D-manno-heptose <=> ADP-L-glycero-beta-D-manno-heptose (R05176, EC 5.1.3.20). Catalysed by ADP-L-glycero-D-manno-heptose 6-epimerase: EKK97_00040.

## Reaction sequence 3
1) D-Ribulose 5-phosphate => D-Arabinose 5-phosphate. D-Arabinose 5-phosphate <=> D-Ribulose 5-phosphate (R01530, EC 5.3.1.13). Catalysed by arabinose-5-phosphate isomerase: EKK97_14965.
2) D-Arabinose 5-phosphate => 3-Deoxy-D-manno-octulosonate 8-phosphate. 3-Deoxy-D-manno-octulosonate 8-phosphate + Orthophosphate <=> Phosphoenolpyruvate + D-Arabinose 5-phosphate + H2O (R03254, EC 2.5.1.55). Catalysed by 2-dehydro-3-deoxyphosphooctonate aldolase (KDO 8-P synthase): kdsA (EKK97_03280).
3) 3-Deoxy-D-manno-octulosonate 8-phosphate => 3-Deoxy-D-manno-octulosonate. 3-Deoxy-D-manno-octulosonate 8-phosphate + H2O <=> 3-Deoxy-D-manno-octulosonate + Orthophosphate (R03350, EC 3.1.3.45). Catalysed by 3-deoxy-D-manno-octulosonate 8-phosphate phosphatase (KDO 8-P phosphatase): EKK97_14970.
4) 3-Deoxy-D-manno-octulosonate => CMP-3-deoxy-D-manno-octulosonate. CTP + 3-Deoxy-D-manno-octulosonate <=> Diphosphate + CMP-3-deoxy-D-manno-octulosonate (R03351, EC 2.7.7.38). Catalysed by 3-deoxy-manno-octulosonate cytidylyltransferase (CMP-KDO synthetase): EKK97_08615.

## Reaction sequence 4 (genes listed for only part of it)
1) UDP-N-acetyl-alpha-D-glucosamine => UDP-N-acetyl-2-amino-2-deoxy-D-glucuronate. UDP-N-acetyl-alpha-D-glucosamine + 2 NAD+ + H2O <=> UDP-N-acetyl-2-amino-2-deoxy-D-glucuronate + 2 NADH + 2 H+ (R00421, EC 1.1.1.136). Catalysed by UDP-N-acetyl-D-glucosamine dehydrogenase: EKK97_12335.
2) UDP-N-acetyl-2-amino-2-deoxy-D-glucuronate => UDP-2-acetamido-2-deoxy-alpha-D-ribo-hex-3-uluronate. UDP-N-acetyl-2-amino-2-deoxy-D-glucuronate + NAD+ <=> UDP-2-acetamido-2-deoxy-alpha-D-ribo-hex-3-uluronate + NADH + H+ (R10140, EC 1.1.1.335). Catalysed by UDP-N-acetyl-2-amino-2-deoxyglucuronate dehydrogenase: EKK97_08735, EKK97_12330.
3) UDP-2-acetamido-2-deoxy-alpha-D-ribo-hex-3-uluronate => UDP-2-acetamido-3-amino-2,3-dideoxy-alpha-D-glucuronate. UDP-2-acetamido-2-deoxy-alpha-D-ribo-hex-3-uluronate + L-Glutamate <=> UDP-2-acetamido-3-amino-2,3-dideoxy-alpha-D-glucuronate + 2-Oxoglutarate (R10141, EC 2.6.1.98). Catalysed by UDP-2-acetamido-2-deoxy-ribo-hexuluronate aminotransferase: EKK97_08740, EKK97_12320.
4) UDP-2-acetamido-3-amino-2,3-dideoxy-alpha-D-glucuronate => UDP-2,3-diacetamido-2,3-dideoxy-alpha-D-glucuronate. Reaction R10100.
5) UDP-2,3-diacetamido-2,3-dideoxy-alpha-D-glucuronate => UDP-2,3-diacetamido-2,3-dideoxy-alpha-D-mannuronate. Reaction R09600.

## Reaction sequence 5 (genes listed for only part of it)
1) 1,6-Anhydro-N-acetyl-beta-muramate => N-Acetylmuramic acid 6-phosphate. ATP + 1,6-Anhydro-N-acetyl-beta-muramate + H2O <=> ADP + N-Acetylmuramic acid 6-phosphate (R12755, EC 2.7.1.170). Catalysed by anhydro-N-acetylmuramic acid kinase: EKK97_21920.
2) N-Acetylmuramic acid 6-phosphate => N-Acetylmuramate. Reaction R11785.
3) N-Acetylmuramate => N-Acetylmuramic acid alpha-1-phosphate. N-Acetylmuramate + ATP <=> N-Acetylmuramic acid alpha-1-phosphate + ADP (R11024, EC 2.7.1.221). Catalysed by N-acetylmuramate 1-kinase: EKK97_05680.
4) N-Acetylmuramic acid alpha-1-phosphate => UDP-N-acetylmuramate. N-Acetylmuramic acid alpha-1-phosphate + UTP <=> UDP-N-acetylmuramate + Diphosphate (R11025, EC 2.7.7.99). Catalysed by N-acetyl-alpha-D-muramate 1-phosphate uridylyltransferase: EKK97_05675.

## Reaction sequence 6 (genes listed for only part of it)
1) Sedoheptulose 7-phosphate <=> D-glycero-alpha-D-manno-Heptose 7-phosphate (R09769, EC 5.3.1.28). Catalysed by D-sedoheptulose 7-phosphate isomerase: EKK97_14850.
2) D-glycero-alpha-D-manno-Heptose 7-phosphate => D-glycero-alpha-D-manno-Heptose 1,7-bisphosphate. Reaction R09770.
3) D-glycero-alpha-D-manno-Heptose 1,7-bisphosphate => D-glycero-alpha-D-manno-Heptose 1-phosphate. D-glycero-alpha-D-manno-Heptose 1,7-bisphosphate + H2O <=> D-glycero-alpha-D-manno-Heptose 1-phosphate + Orthophosphate (R09771, EC 3.1.3.83). Catalysed by D-glycero-D-manno-heptose 1,7-bisphosphate phosphatase: EKK97_00025.
4) D-glycero-alpha-D-manno-Heptose 1-phosphate => GDP-D-glycero-alpha-D-manno-heptose. Reaction R09772.

## Further reactions
UDP-N-acetyl-alpha-D-glucosamine => UDP-2-acetamido-4-dehydro-2,6-dideoxyglucose. UDP-N-acetyl-alpha-D-glucosamine <=> UDP-2-acetamido-4-dehydro-2,6-dideoxyglucose + H2O (R10266, EC 4.2.1.135). Catalysed by UDP-N-acetylglucosamine 4,6-dehydratase: EKK97_00975.
D-Glucose 1-phosphate => CDP-glucose. CTP + D-Glucose 1-phosphate <=> Diphosphate + CDP-glucose (R00956, EC 2.7.7.33). Catalysed by glucose-1-phosphate cytidylyltransferase: rfbF (EKK97_17320).
CDP-4-dehydro-6-deoxy-D-glucose => CDP-4-dehydro-3,6-dideoxy-D-glucose. CDP-4-dehydro-3,6-dideoxy-D-glucose + NAD+ + H2O <=> CDP-4-dehydro-6-deoxy-D-glucose + NADH + H+ (R03391, EC 1.17.1.1). Catalysed by CDP-4-dehydro-6-deoxyglucose reductase, E3: EKK97_03105, EKK97_03420, EKK97_16680.
CDP-4-dehydro-6-deoxy-D-glucose => CDP-4-dehydro-3,6-dideoxy-D-glucose. CDP-4-dehydro-3,6-dideoxy-D-glucose + NADP+ + H2O <=> CDP-4-dehydro-6-deoxy-D-glucose + NADPH + H+ (R03392, EC 1.17.1.1). Catalysed by CDP-4-dehydro-6-deoxyglucose reductase, E3: EKK97_03105, EKK97_03420, EKK97_16680.
D-Mannose 6-phosphate <=> D-Mannose 1-phosphate (R01818, EC 5.4.2.8). Catalysed by phosphomannomutase / phosphoglucomutase: EKK97_02870.
dTDP-4-oxo-6-deoxy-D-glucose <=> dTDP-4-dehydro-beta-L-rhamnose (R06514, EC 5.1.3.13). Catalysed by dTDP-4-dehydrorhamnose 3,5-epimerase: rfbC (EKK97_17310).
dTDP-4-dehydro-beta-L-rhamnose => dTDP-L-rhamnose. dTDP-L-rhamnose + NADP+ <=> dTDP-4-dehydro-beta-L-rhamnose + NADPH + H+ (R02777, EC 1.1.1.133). Catalysed by dTDP-4-dehydrorhamnose reductase: EKK97_20425.
alpha-D-Glucose 6-phosphate => D-Glucose 1-phosphate. D-Glucose 1-phosphate <=> alpha-D-Glucose 6-phosphate (R00959, EC 5.4.2.2). Catalysed by phosphomannomutase / phosphoglucomutase: EKK97_02870.
UDP-glucose => UDP-glucuronate. UDP-glucose + H2O + 2 NAD+ <=> UDP-glucuronate + 2 NADH + 2 H+ (R00286, EC 1.1.1.22). Catalysed by UDPglucose 6-dehydrogenase: EKK97_12855, EKK97_16395.
UDP-N-acetyl-D-mannosamine => UDP-N-acetyl-D-mannosaminouronate. UDP-N-acetyl-D-mannosamine + 2 NAD+ + H2O <=> UDP-N-acetyl-D-mannosaminouronate + 2 NADH + 2 H+ (R03317, EC 1.1.1.336). Catalysed by UDP-N-acetyl-D-mannosaminuronic acid dehydrogenase: EKK97_12820.
alpha-D-Glucose 6-phosphate <=> D-Fructose 6-phosphate (R13199, EC 5.3.1.9). Catalysed by glucose-6-phosphate isomerase: EKK97_16590.
N-Acetyl-D-glucosamine => N-Acetyl-alpha-D-glucosamine 1-phosphate. N-Acetyl-D-glucosamine + ATP <=> N-Acetyl-alpha-D-glucosamine 1-phosphate + ADP (R08968, EC 2.7.1.162, 2.7.1.-). Catalysed by N-acetylmuramate 1-kinase: EKK97_05680.
D-Fructose => D-Fructose 6-phosphate. ATP + D-Fructose <=> ADP + D-Fructose 6-phosphate (R00760, EC 2.7.1.4). Catalysed by fructokinase: EKK97_17475.

This pathway is Biosynthesis of nucleotide sugars - Billgrantia tianxiuensis.
KEGG pathway htx01250
Class: Pathway map

## Modules complete in this genome
CMP-KDO biosynthesis, ribulose-5P => CMP-KDO (M00063)
ADP-LDmanHep biosynthesis, sedoheptulose-7P => ADP-LDmanHep (M00064)
UDP-GlcNAc biosynthesis, prokaryotes, Fru-6P => UDP-GlcNAc (M00909)
UDP-MurNAc biosynthesis, Fru-6P => UDP-MurNAc (M00995)
